Cardiolipin Biosynthesis CL(20:4(5Z,8Z,11Z,14Z)/16:0/16:0/20:3(11Z,14Z,17Z)) (SMP0681862)

Organism: Rattus norvegicus
Category: Metabolite Pathway / Metabolic
Propagated by homology from SMP0233469

Description:
Cardiolipin (CL) is an important component of the inner mitochondrial membrane where it constitutes about 20% of the total lipid composition. It is essential for the optimal function of numerous enzymes that are involved in mitochondrial energy metabolism (Wikipedia). Cardiolipin biosynthesis occurs mainly in the mitochondria, but there also exists an alternative synthesis route for CDP-diacylglycerol that takes place in the endoplasmic reticulum. This second route may supplement this pathway. All membrane-localized enzymes are coloured dark green in the image. First, dihydroxyacetone phosphate (or glycerone phosphate) from glycolysis is used by the cytosolic enzyme glycerol-3-phosphate dehydrogenase [NAD(+)] to synthesize sn-glycerol 3-phosphate. Second, the mitochondrial outer membrane enzyme glycerol-3-phosphate acyltransferase esterifies an acyl-group to the sn-1 position of sn-glycerol 3-phosphate to form 1-acyl-sn-glycerol 3-phosphate (lysophosphatidic acid or LPA). Third, the enzyme 1-acyl-sn-glycerol-3-phosphate acyltransferase converts LPA into phosphatidic acid (PA or 1,2-diacyl-sn-glycerol 3-phosphate) by esterifying an acyl-group to the sn-2 position of the glycerol backbone. PA is then transferred to the inner mitochondrial membrane to continue cardiolipin synthesis. Fourth, magnesium-dependent phosphatidate cytidylyltransferase catalyzes the conversion of PA into CDP-diacylglycerol. Fifth, CDP-diacylglycerol--glycerol-3-phosphate 3-phosphatidyltransferase synthesizes phosphatidylglycerophosphate (PGP). Sixth, phosphatidylglycerophosphatase and protein-tyrosine phosphatase dephosphorylates PGP to form phosphatidylglycerol (PG). Last, cardiolipin synthase catalyzes the synthesis of cardiolipin by transferring a phosphatidyl group from a second CDP-diacylglycerol to PG. It requires a divalent metal cation cofactor.

References:
PMID 15057822, PMID 22673903, PMID 15489334, PMID 15632090